# Valine, leucine and isoleucine biosynthesis - Cellulophaga baltica 18
KEGG pathway cbat00290
Organism: Cellulophaga baltica 18 (Prokaryotes > Bacteria > Bacteroidota > Cellulophaga)
Projected from a reference pathway through KEGG orthologs, so not all of it need apply to this organism.
Class: Metabolism > Amino acid metabolism

[Valine/isoleucine biosynthesis, pyruvate => valine / 2-oxobutanoate => isoleucine (module M00019, complete in this genome)]
1. Pyruvate => (S)-2-Acetolactate. (S)-2-Acetolactate + CO2 <=> 2 Pyruvate (R00226, EC 2.2.1.6). Catalysed by acetolactate synthase I/II/III large subunit: M666_14915; acetolactate synthase I/III small subunit: M666_14925.
2. (S)-2-Acetolactate <=> 3-Hydroxy-3-methyl-2-oxobutanoic acid (R05071, EC 1.1.1.86). Catalysed by ketol-acid reductoisomerase: M666_14930.
3. 3-Hydroxy-3-methyl-2-oxobutanoic acid <=> (R)-2,3-Dihydroxy-3-methylbutanoate. (R)-2,3-Dihydroxy-3-methylbutanoate + NADP+ <=> 3-Hydroxy-3-methyl-2-oxobutanoic acid + NADPH + H+ (R04440, EC 1.1.1.86). Catalysed by ketol-acid reductoisomerase: M666_14930.
Alternative to steps 2-3: (S)-2-Acetolactate => (R)-2,3-Dihydroxy-3-methylbutanoate. (R)-2,3-Dihydroxy-3-methylbutanoate + NADP+ <=> (S)-2-Acetolactate + NADPH + H+ (R04439, EC 1.1.1.86). Catalysed by ketol-acid reductoisomerase: M666_14930.
4. (R)-2,3-Dihydroxy-3-methylbutanoate => 3-Methyl-2-oxobutanoic acid. (R)-2,3-Dihydroxy-3-methylbutanoate <=> 3-Methyl-2-oxobutanoic acid + H2O (R04441, EC 4.2.1.9). Catalysed by dihydroxy-acid dehydratase: M666_14910.
5. 3-Methyl-2-oxobutanoic acid => L-Valine. L-Valine + 2-Oxoglutarate <=> 3-Methyl-2-oxobutanoic acid + L-Glutamate (R01214, EC 2.6.1.42). Catalysed by branched-chain amino acid aminotransferase: M666_19255, M666_13365.
6. New starting compound: 2-Oxobutanoate => (S)-2-Aceto-2-hydroxybutanoate. Pyruvate + 2-Oxobutanoate <=> (S)-2-Aceto-2-hydroxybutanoate + CO2 (R08648, EC 2.2.1.6). Catalysed by acetolactate synthase I/II/III large subunit: M666_14915; acetolactate synthase I/III small subunit: M666_14925.
7. (S)-2-Aceto-2-hydroxybutanoate <=> (R)-3-Hydroxy-3-methyl-2-oxopentanoate (R05069, EC 1.1.1.86). Catalysed by ketol-acid reductoisomerase: M666_14930.
8. (R)-3-Hydroxy-3-methyl-2-oxopentanoate <=> (R)-2,3-Dihydroxy-3-methylpentanoate. (R)-2,3-Dihydroxy-3-methylpentanoate + NADP+ <=> (R)-3-Hydroxy-3-methyl-2-oxopentanoate + NADPH + H+ (R05068, EC 1.1.1.86). Catalysed by ketol-acid reductoisomerase: M666_14930.
9. (R)-2,3-Dihydroxy-3-methylpentanoate => (S)-3-Methyl-2-oxopentanoic acid. (R)-2,3-Dihydroxy-3-methylpentanoate <=> (S)-3-Methyl-2-oxopentanoic acid + H2O (R05070, EC 4.2.1.9). Catalysed by dihydroxy-acid dehydratase: M666_14910.
10. (S)-3-Methyl-2-oxopentanoic acid => L-Isoleucine. L-Isoleucine + 2-Oxoglutarate <=> (S)-3-Methyl-2-oxopentanoic acid + L-Glutamate (R02199, EC 2.6.1.42). Catalysed by branched-chain amino acid aminotransferase: M666_19255, M666_13365.

[Isoleucine biosynthesis, pyruvate => 2-oxobutanoate (module M00535, complete in this genome)]
1. Pyruvate => (R)-2-Methylmalate. Acetyl-CoA + Pyruvate + H2O <=> (R)-2-Methylmalate + CoA (R07399, EC 2.3.3.21). Catalysed by (R)-citramalate synthase: M666_15050.
2. (R)-2-Methylmalate => 2-Methylmaleate. (R)-2-Methylmalate <=> 2-Methylmaleate + H2O (R03896, EC 4.2.1.35). Catalysed by 3-isopropylmalate/(R)-2-methylmalate dehydratase large subunit: M666_15060; 3-isopropylmalate/(R)-2-methylmalate dehydratase small subunit: M666_15055.
3. 2-Methylmaleate => D-erythro-3-Methylmalate. 2-Methylmaleate + H2O <=> D-erythro-3-Methylmalate (R03898, EC 4.2.1.35). Catalysed by 3-isopropylmalate/(R)-2-methylmalate dehydratase large subunit: M666_15060; 3-isopropylmalate/(R)-2-methylmalate dehydratase small subunit: M666_15055.
4. D-erythro-3-Methylmalate => 2-Oxobutanoate. 2-Oxobutanoate + CO2 + NADH + H+ <=> D-erythro-3-Methylmalate + NAD+ (R00994, EC 1.1.1.85). Catalysed by 3-isopropylmalate dehydrogenase: M666_15045, M666_13575.

[Leucine biosynthesis, 2-oxoisovalerate => 2-oxoisocaproate (module M00432, partly present)]
1. 3-Methyl-2-oxobutanoic acid + Acetyl-CoA => alpha-Isopropylmalate. Reaction R01213. No gene is listed for this step.
2. alpha-Isopropylmalate <=> (2R,3S)-3-Isopropylmalate. alpha-Isopropylmalate <=> 2-Isopropylmaleate + H2O (R03968, EC 4.2.1.33). Catalysed by 3-isopropylmalate/(R)-2-methylmalate dehydratase large subunit: M666_15060; 3-isopropylmalate/(R)-2-methylmalate dehydratase small subunit: M666_15055. Then: (2R,3S)-3-Isopropylmalate <=> 2-Isopropylmaleate + H2O (R04001, EC 4.2.1.33). Catalysed by 3-isopropylmalate/(R)-2-methylmalate dehydratase large subunit: M666_15060; 3-isopropylmalate/(R)-2-methylmalate dehydratase small subunit: M666_15055.
3. (2R,3S)-3-Isopropylmalate => 4-Methyl-2-oxopentanoate. (2R,3S)-3-Isopropylmalate + NAD+ <=> (2S)-2-Isopropyl-3-oxosuccinate + NADH + H+ (R04426, EC 1.1.1.85). Catalysed by 3-isopropylmalate dehydrogenase: M666_15045, M666_13575. Then: 4-Methyl-2-oxopentanoate + CO2 <=> (2S)-2-Isopropyl-3-oxosuccinate (R01652). Non-enzymatic.

[Further reactions]
L-Threonine => 2-Oxobutanoate. L-Threonine <=> 2-Oxobutanoate + Ammonia (R00996, EC 4.3.1.19). Catalysed by threonine dehydratase: M666_14935.
L-Leucine <=> 4-Methyl-2-oxopentanoate. L-Leucine + 2-Oxoglutarate <=> 4-Methyl-2-oxopentanoate + L-Glutamate (R01090, EC 2.6.1.42). Catalysed by branched-chain amino acid aminotransferase: M666_19255, M666_13365.

[Modules complete in this genome]
Valine/isoleucine biosynthesis, pyruvate => valine / 2-oxobutanoate => isoleucine (M00019)
Isoleucine biosynthesis, pyruvate => 2-oxobutanoate (M00535)
Isoleucine biosynthesis, threonine => 2-oxobutanoate => isoleucine (M00570)
